One subsystem of Enterobacter-Hormaechei (paromita98/RECONSTRUCTION-OF-GENOME-SCALE-METABOLIC-MODEL), a genome-scale metabolic model of Enterobacter hormaechei: 10 reactions and 7 genes.

- L-Glutamate <-> D-Glutamate in the cytosol. glutamate racemase (EC 5.1.1.3), encoded by NZ_CP035385_1_4686200_4685418.
- ATP + D-Glutamate + UDP-N-acetylmuramoyl-L-alanine -> Phosphate + H+ + ADP + UDP-N-acetylmuramoyl-L-alanyl-D-glutamate in the cytosol. UDP-N-acetylmuramoyl-L-alanine:D-glutamate ligase(ADP-forming) (EC 6.3.2.9), encoded by NZ_CP035385_1_722908_724212.
- ATP + L-Lysine + UDP-N-acetylmuramoyl-L-alanyl-D-glutamate -> Phosphate + H+ + ADP + UDP-N-acetylmuramoyl-L-alanyl-D-glutamyl-L-lysine in the cytosol. UDP-N-acetylmuramoyl-L-alanyl-D-glutamate:L-lysine gamma-ligase (ADP-forming) (EC 6.3.2.7), no gene assigned.
- ATP + Ala-Ala + UDP-N-acetylmuramoyl-L-alanyl-D-glutamyl-L-lysine -> Phosphate + H+ + ADP + UDP-N-acetylmuramoyl-L-alanyl-D-glutamyl-L-lysyl-D-alanyl-D-alanine in the cytosol. UDP-N-acetylmuramoyl-L-alanyl-D-glutamyl-L-lysine:alanyl-D-alanine ligase (ADP-forming) (EC 6.3.2.10), no gene assigned.
- Phosphoenolpyruvate + UDP-N-acetylglucosamine -> Phosphate + UDP-N-acetylglucosamine enolpyruvate in the cytosol. Phosphoenolpyruvate:UDP-N-acetyl-D-glucosamine 1-carboxyvinyl-transferase (EC 2.5.1.7), encoded by NZ_CP035385_1_4244471_4243224.
- H+ + NADH + UDP-N-acetylglucosamine enolpyruvate -> NAD + UDP-MurNAc in the cytosol. UDP-N-acetylmuramate:NADP+ oxidoreductase (EC 1.3.1.98, 1.1.1.158), encoded by NZ_CP035385_1_4600007_4598973.
- ATP + L-Alanine + UDP-MurNAc -> Phosphate + H+ + ADP + UDP-N-acetylmuramoyl-L-alanine in the cytosol. UDP-N-acetylmuramate:L-alanine ligase (ADP-forming) (EC 6.3.2.8), encoded by NZ_CP035385_1_726586_728028.
- H+ + NADPH + UDP-N-acetylglucosamine enolpyruvate -> NADP + UDP-MurNAc in the cytosol. UDP-N-acetylmuramate:NADP+ oxidoreductase (EC 1.3.1.98, 1.1.1.158), encoded by NZ_CP035385_1_4600007_4598973.
- ATP + 2 D-Alanine -> Phosphate + H+ + ADP + Ala-Ala in the cytosol. D-AlanineD-Alanine ligase (ADP-forming) (EC 6.3.2.4), encoded by NZ_CP035385_1_728063_728965 or NZ_CP035385_1_967463_966372.
- ATP + Ala-Ala + UDP-N-acetylmuramoyl-L-alanyl-D-gamma-glutamyl-meso-2-6-diaminopimelate -> Phosphate + H+ + ADP + UDP-N-acetylmuramoyl-L-alanyl-D-glutamyl-6-carboxy-L-lysyl-D-alanyl- D-alanine in the cytosol. UDP-N-acetylmuramoyl-L-alanyl-D-glutamyl-meso-2,6-diaminoheptanedioate:D-alanyl-D-alanine ligase(ADP-forming) (EC 6.3.2.10), no gene assigned.

Genes: NZ_CP035385_1_4686200_4685418, NZ_CP035385_1_4244471_4243224, NZ_CP035385_1_728063_728965, NZ_CP035385_1_967463_966372, NZ_CP035385_1_722908_724212, NZ_CP035385_1_4600007_4598973, NZ_CP035385_1_726586_728028

Subsystem: UDP-N-acetylmuramoyl-pentapeptide biosynthesis II (lysine-containing)